Glyoxylate and dicarboxylate metabolism in Variovorax paradoxus 110B
Subsystem of EMBL GEMs Variovorax paradoxus 110B, a genome-scale metabolic model of Variovorax paradoxus 110B. It holds 3 reactions and 9 genes.
The model file names no subsystems; reactions are grouped by the subsystem or pathway that their identifiers have in BiGG, VMH, KEGG or MetaCyc, so a group may be only a fragment of its pathway.

1. Glycolate oxidase (GLYCTO1), EC 1.1.3.15
   Glycolate + O2 => Glyoxylate + Hydrogen peroxide  (cytosol)
   Genes: WP_019657876.1 or FHY06_RS20555 or (WP_019657968.1 and WP_019657970.1 and WP_026346785.1)

2. Glyoxylate oxidase (GLXO1)
   Glyoxylate + H2O + NAD+ => 2 H+ + NADH + Oxalate  (cytosol)
   Genes: WP_019651936.1 or WP_019651994.1 or FHY06_RS33650

3. Glycine oxidase (GLYO1), EC 1.4.3.19, 1.4.3.3
   Glycine + H2O + O2 => Glyoxylate + Hydrogen peroxide + Ammonium  (cytosol)
   Genes: WP_019653780.1